Arginine and proline metabolism in Escherichia coli KTE98
Subsystem of AGORA2 Escherichia coli KTE98, a genome-scale metabolic model of Escherichia coli KTE98, version 2.01. It holds 44 reactions and 68 genes.

1. 1-Pyrroline-4-hydroxy-2-carboxylate aminohydrolase (decyclizing), EC 3.5.4.22
   1-Pyrroline-4-hydroxy-2-carboxylate + H2O + H+ ⇌ 2,5-Dioxopentanoate + Ammonium  (cytosol)
   Genes: A1WI_RS00975

2. 5-deoxyadenosine nuclosidase
   5-Deoxyadenosine + H2O → 5-deoxyribose + Adenine  (cytosol)

3. Trans-aconitate methyltransferase, EC 2.1.1.144
   trans-Aconitate + S-Adenosyl-L-methionine → E-3-carboxy-2-pentenedioate 6-methyl ester + S-Adenosyl-L-homocysteine  (cytosol)
   Genes: WP_001286535.1 or A1WI_RS06700

4. S-Adenosyl-L-methionine:[myelin-basic-protein]-arginine N-omega methyltransferase
   S-Adenosyl-L-methionine + [Myeline basic protein] L-arginine ⇌ S-Adenosyl-L-homocysteine + H+ + [Myeline basic protein] N(omega)-methyl-L-arginine  (cytosol)
   Genes: WP_001572176.1

5. acetylornithine transaminase, EC 2.6.1.11
   N(2)-acetyl-L-ornithine + 2-Oxoglutarate ⇌ 2-acetamido-5-oxopentanoate + L-glutamate  (cytosol)
   Genes: 1182698.3.921_7.peg

6. glutamate 5-kinase, EC 2.7.2.11
   ATP + L-glutamate → ADP + L-Glutamate 5-phosphate  (cytosol)
   Genes: 1182698.3.5011.peg

7. Glutamate-5-semialdehyde dehydrogenase, reversible, EC 1.2.1.41
   L-Glutamate 5-phosphate + H+ + NADPH ⇌ L-Glutamate 5-semialdehyde + NADP+ + phosphate  (cytosol)
   Genes: 1182698.3.5010.peg

8. ornithine transacetylase, EC 2.3.1.35
   N(2)-acetyl-L-ornithine + L-glutamate ⇌ N-acetyl-L-glutamate(2-) + Ornithine  (cytosol)
   Genes: 1182698.3.922_17.peg

9. acetylglutamate kinase, EC 2.7.2.8
   N-acetyl-L-glutamate(2-) + ATP → N-acetyl-L-gamma-glutamyl phosphate(3-) + ADP  (cytosol)
   Genes: (A1WI_RS19425 or WP_012602482.1) or (WP_012602482.1 or A1WI_RS19425)

10. L-Arginine:glycine amidinotransferase
   4-Aminobutanoate + L-arginine ⇌ 4-Guanidinobutanoate + Ornithine  (cytosol)
   Genes: A1WI_RS11085 or A1WI_RS21445 or A1WI_RS19365 or A1WI_RS03100

11. 4-Guanidinobutanoate amidinohydrolase
   4-Guanidinobutanoate + H2O ⇌ 4-Aminobutanoate + Urea  (cytosol)
   Genes: WP_001299008.1 or A1WI_RS00630

12. Adenosylmethionine Decarboxylase, EC 4.1.1.50
   S-Adenosyl-L-methionine + H+ → S-Adenosylmethioninamine + CO2  (cytosol)
   Genes: A1WI_RS20875

13. allophanate hydrolase, EC 3.5.1.54
   Allophanate + H2O + 3 H+ → 2 CO2 + 2 Ammonium  (cytosol)
   Genes: A1WI_RS02500 and A1WI_RS02495

14. amidase, EC 3.5.1.4
   4-Guanidinobutanamide + H2O → 4-Guanidinobutanoate + Ammonium  (cytosol)
   Genes: A1WI_RS00070

15. amidase, EC 3.5.1.4
   H2O + 2-Phenylacetamide → Ammonium + phenylacetate  (cytosol)
   Genes: A1WI_RS00070

16. amidase, EC 3.5.1.4
   Acetamide + H2O → Acetate + Ammonium  (cytosol)
   Genes: A1WI_RS00070

17. amidase, EC 3.5.1.4
   Acrylamide + H2O → acrylate + Ammonium  (cytosol)
   Genes: A1WI_RS00070

18. arginine decarboxylase, EC 4.1.1.19
   L-arginine + H+ → agmatinium(2+) + CO2  (cytosol)
   Genes: A1WI_RS22955 or A1WI_RS13605 or (WP_000978648.1 or WP_001295380.1)

19. agmatinase, EC 3.5.3.11
   agmatinium(2+) + H2O → Putrescine + Urea  (cytosol)
   Genes: A1WI_RS13595 or WP_000105566.1

20. Spermidine:putrescine 4-aminobutyltransferase
   Putrescine + Spermidine ⇌ trimethylenediaminium + Homospermidine  (cytosol)
   Genes: WP_001572159.1 or A1WI_RS19320

21. Putrescine:putrescine 4-aminobutyltransferase (ammonia-forming)
   2 Putrescine ⇌ Homospermidine + Ammonium  (cytosol)
   Genes: A1WI_RS19320 or WP_001572159.1

22. Putrescine Transaminase, EC 2.6.1.29
   2-Oxoglutarate + Putrescine → 4-Aminobutanal + L-glutamate  (cytosol)
   Genes: WP_032142886.1 or A1WI_RS14595

23. Arginine racemase
   L-arginine ⇌ D-arginine  (cytosol)
   Genes: A1WI_RS18670 or A1WI_RS10590

24. Arginine succinyltransferase, EC 2.3.1.109
   L-arginine + Succinyl-CoA → CoA + H+ + N2-Succinyl-L-arginine  (cytosol)
   Genes: A1WI_RS05300 or WP_001571523.1

25. Succinylarginine dihydrolase, EC 2.6.1.69
   2 H2O + 2 H+ + N2-Succinyl-L-arginine → CO2 + 2 Ammonium + N2-Succinyl-L-ornithine  (cytosol)
   Genes: WP_000994956.1 or A1WI_RS05310

26. Succinylornithine transaminase, EC 2.6.1.81
   2-Oxoglutarate + N2-Succinyl-L-ornithine → L-glutamate + N2-Succinyl-L-glutamate 5-semialdehyde  (cytosol)
   Genes: A1WI_RS05295

27. Succinylglutamic semialdehyde dehydrogenase, EC 1.2.1.71
   H2O + NAD+ + N2-Succinyl-L-glutamate 5-semialdehyde → 2 H+ + NADH + N2-Succinyl-L-glutamate  (cytosol)
   Genes: A1WI_RS05305

28. Succinylglutamate desuccinylase, EC 3.5.1.96
   H2O + N2-Succinyl-L-glutamate → L-glutamate + Succinate  (cytosol)
   Genes: (WP_000368502.1 or A1WI_RS05315) or (A1WI_RS05315 or WP_000368502.1)

29. Carbamate kinase
   ATP + CO2 + Ammonium → ADP + Carbamoyl phosphate + 2 H+  (cytosol)
   Genes: WP_000240546.1 or WP_000661638.1 or WP_000037995.1 or A1WI_RS01510 or A1WI_RS00540 or WP_000855404.1 or A1WI_RS18535

30. N-acetylornithine carbamoyltransferase, EC 2.1.3.9
   N(2)-acetyl-L-ornithine + Carbamoyl phosphate → N-Acetyl-L-citrulline + phosphate  (cytosol)
   Genes: A1WI_RS11090 or WP_000098632.1 or A1WI_RS13540 or WP_016243052.1

31. Creatinine iminohydrolase
   creatinine + H2O + H+ ⇌ N-Methylhydantoin + Ammonium  (cytosol)
   Genes: A1WI_RS07595 or WP_001176295.1

32. L-Erythro-4-Hydroxyglutamate:2-Oxoglutarate Aminotransferase, EC 2.6.1.1
   2-Oxoglutarate + erythro-4-hydroxy-L-glutamate(1-) → 4-hydroxy-2-oxoglutarate(2-) + L-glutamate  (cytosol)
   Genes: WP_000462687.1 or A1WI_RS09250

33. 2-dehydro-3-deoxy-phosphogluconate aldolase, EC 4.1.2.14
   4-hydroxy-2-oxoglutarate(2-) ⇌ glyoxylate + Pyruvate  (cytosol)
   Genes: ((A1WI_RS04800 or A1WI_RS13550) and A1WI_RS04800) or (A1WI_RS13550 or A1WI_RS04800)

34. gamma-glutamyl-gamma aminobutyric acid dehydrogenase, EC 1.2.1.-
   gamma-glutamyl-gamma-butyraldehyde + H2O + NADP+ ⇌ gamma-glutamyl-gamma aminobutyric acid + 2 H+ + NADPH  (cytosol)
   Genes: A1WI_RS07455 or (A1WI_RS16255 or WP_000799956.1 or WP_001289165.1)

35. Gamma-glutamyl-gamma aminobutyric acid dehydrogenase, NAD, EC 1.2.1.-
   gamma-glutamyl-gamma-butyraldehyde + H2O + NAD+ ⇌ gamma-glutamyl-gamma aminobutyric acid + 2 H+ + NADH  (cytosol)
   Genes: A1WI_RS07455 or (WP_001289165.1 or WP_000799956.1 or A1WI_RS16255)

36. methylthioadenosine nucleosidase, EC 3.2.2.16
   5-Methylthioadenosine + H2O → 5-Methylthio-D-ribose + Adenine  (cytosol)
   Genes: A1WI_RS20590 and A1WI_RS20590

37. L-ProlineNADP+ 5-oxidoreductase, EC 1.5.1.2
   NADP+ + L-proline ⇌ 1-Pyrroline-5-carboxylate + 2 H+ + NADPH  (cytosol)
   Genes: A1WI_RS00835 or WP_001329774.1

38. L-ProlineNAD+ 5-Oxidoreductase, EC 1.5.1.2, 1.5.99.8
   NAD+ + L-proline → 1-Pyrroline-5-carboxylate + 2 H+ + NADH  (cytosol)
   Genes: A1WI_RS00835 or WP_001329774.1

39. Proline Dehydrogenase, EC 1.5.-.-, 1.5.99.8
   FAD + L-proline → 1-Pyrroline-5-carboxylate + FADH2 + H+  (cytosol)
   Genes: A1WI_RS08860

40. Proline dehydrogenase (trans-4-Hydroxy-L-proline), EC 1.5.99.8
   trans-4-hydroxy-L-proline + FAD ⇌ L-1-Pyrroline-3-hydroxy-5-carboxylate + FADH2 + H+  (cytosol)
   Genes: A1WI_RS08860

41. Glutathionylspermidine amidase, EC 3.5.1.78
   Glutathionylspermidine + H2O → Reduced glutathione + Spermidine  (cytosol)
   Genes: A1WI_RS14150

42. Glutathionylspermidine synthetase, EC 6.3.1.8
   ATP + Reduced glutathione + Spermidine → ADP + Glutathionylspermidine + H+ + phosphate  (cytosol)
   Genes: A1WI_RS14150

43. Spermidine acetyltransferase, EC 2.3.1.57
   Acetyl-CoA + Spermidine → N(1)-acetylspermidinium(2+) + CoA + H+  (cytosol)
   Genes: WP_001138584.1 or A1WI_RS06155

44. Spermidine acetyltransferase (N8), EC 2.3.1.57, 2.6.1.29
   Acetyl-CoA + Spermidine → CoA + H+ + N(8)-acetylspermidinium(2+)  (cytosol)
   Genes: WP_001138584.1 or A1WI_RS06155